AGORA2 Cutibacterium acnes HL078PA1: Purine catabolism
Organism: Cutibacterium acnes HL078PA1
13 reactions and 15 genes.

reaction | equation | compartment | EC | gene rule | PMID
5aizc decarboxylase | 5-amino-1-(5-phospho-D-ribosyl)imidazole-4-carboxylate + H+ => 5-amino-1-(5-phospho-D-ribosyl)imidazole + CO2 | cytosol | 4.1.1.21 | (HMPREF9569_RS01075 and HMPREF9569_RS01080) or HMPREF9569_RS01080 or HMPREF9569_RS01075 | -
5-Hydroxyisourate amidohydrolase | 5-Hydroxyisourate + H2O <=> 5-Hydroxy-2-oxo-4-ureido-2,5-dihydro-1H-imidazole-5-carboxylate + H+ | cytosol | - | WP_002515650.1 or HMPREF9569_RS03235 | -
Adenosine Deaminase | Adenosine + H2O + H+ => Inosine + Ammonium | cytosol | 3.5.4.4 | WP_002523602.1 or HMPREF9569_RS05605 | -
Purine-Nucleoside Phosphorylase (Inosine) | Inosine + phosphate <=> Hypoxanthine + alpha-D-Ribose 1-phosphate | cytosol | 2.4.2.1, 2.4.2.15 | HMPREF9569_RS00870 or WP_002543959.1 | -
Purine-Nucleoside Phosphorylase (Deoxyinosine) | Deoxyinosine + phosphate <=> 2-Deoxy-D-ribose 1-phosphate + Hypoxanthine | cytosol | 2.4.2.1, 2.4.2.4 | HMPREF9569_RS00870 or WP_002543959.1 | -
Purine-Nucleoside Phosphorylase (Deoxyadenosine) | 2-deoxyadenosine + phosphate <=> 2-Deoxy-D-ribose 1-phosphate + Adenine | cytosol | 2.4.2.1 | HMPREF9569_RS00870 or WP_002543959.1 | -
Purine-Nucleoside Phosphorylase (Deoxyguanosine) | Deoxyguanosine + phosphate <=> 2-Deoxy-D-ribose 1-phosphate + Guanine | cytosol | 2.4.2.1, 2.4.2.4 | HMPREF9569_RS00870 or WP_002543959.1 | -
Guanine Deaminase | Guanine + H2O + H+ => Ammonium + Xanthine | cytosol | 3.5.4.3 | HMPREF9569_RS05605 or WP_002523602.1 | -
Xanthine phosphoribosyltransferase, reversible | Diphosphate + Xanthosine 5-phosphate <=> 5-Phospho-alpha-D-ribose 1-diphosphate + Xanthine | cytosol | 2.4.2.22, 2.4.2.8 | HMPREF9569_RS09015 or HMPREF9569_RS01520 | -
Purine-Nucleoside Phosphorylase (Guanosine) | Guanosine + phosphate <=> Guanine + alpha-D-Ribose 1-phosphate | cytosol | 2.4.2.1, 2.4.2.15 | HMPREF9569_RS00870 or WP_002543959.1 | -
Purine nucleoside:orthophosphate ribosyltransferase | Nebularine + phosphate <=> Purine + alpha-D-Ribose 1-phosphate | cytosol | - | WP_002543959.1 | -
adenosine hydrolase | Adenosine + H2O => Adenine + D-ribose | cytosol | 3.2.2.8 | HMPREF9569_RS11040 or WP_002519490.1 | -
5-Nucleotidase (IMP) | H2O + IMP => Inosine + phosphate | cytosol | 3.1.3.5, 3.1.3.99 | HMPREF9569_RS10940 or HMPREF9569_RS10945 or HMPREF9569_RS10935 | -

Genes: HMPREF9569_RS01075, HMPREF9569_RS01080, WP_002515650.1, HMPREF9569_RS03235, WP_002523602.1, HMPREF9569_RS05605, HMPREF9569_RS11040, WP_002519490.1, HMPREF9569_RS10940, HMPREF9569_RS10945, HMPREF9569_RS10935, WP_002543959.1, HMPREF9569_RS00870, HMPREF9569_RS09015, HMPREF9569_RS01520